Aromatic Acid Breakdown in an organism or community that the file does not name
Subsystem of P1_A12 (Mvgnu/glyclact), a genome-scale metabolic model of an organism or community that the file does not name. It holds 4 reactions and 4 genes.
The model file names no subsystems; reactions are grouped by the subsystem or pathway that their identifiers have in BiGG, VMH, KEGG or MetaCyc, so a group may be only a fragment of its pathway.

reaction | equation | compartment | EC | gene rule | PMID
3HOXPACt2pp: HPA permease | 3 Hydroxyphenylacetic acid C8H8O3 [periplasm] + H+ [periplasm] → 3 Hydroxyphenylacetic acid C8H8O3 [cytosol] + H+ [cytosol] | several | - | - | -
3HPAOX: HPA monooxygenase | 3 Hydroxyphenylacetic acid C8H8O3 + H+ + Nicotinamide adenine dinucleotide - reduced + O2 → 3-4-Dihydroxyphenylacetate + H2O + Nicotinamide adenine dinucleotide | cytosol | 1.14.13.3, 1.14.14.9 | - | -
4HALDD: Aldehyde dehydrogenase  4 hydroxyphenylacetaldehyde  NAD | 4-Hydroxyphenylacetaldehyde + H2O + Nicotinamide adenine dinucleotide ⇌ 4-Hydroxyphenylacetate + 2 H+ + Nicotinamide adenine dinucleotide - reduced | cytosol | 1.2.1.53 | - | -
PACt1: Phenylacetic acid transport via outer membrane porin | Phenylacetic acid [extracellular space] ⇌ Phenylacetic acid [periplasm] | several | - | NNCKHBMJ_00332 or NNCKHBMJ_00942 or NNCKHBMJ_01961 or NNCKHBMJ_02319 | -